Ubiquinone and other terpenoid-quinone biosynthesis in Lachnoclostridium nov ERR2230115
Subsystem of AGORA2 Lachnoclostridium nov ERR2230115, a genome-scale metabolic model of Lachnoclostridium nov ERR2230115, version 2.01. It holds 11 reactions and 1 gene.
Reactions are grouped by the subsystem they have in other AGORA2 strains.

reaction | equation | compartment | EC | gene rule | PMID
OMPHHX3: 2-octaprenyl-6-methoxyphenol hydroxylase (anaerobic) | 2-Octaprenyl-6-methoxyphenol + 2 ATP + 3 H2O + NAD+ → 2-Octaprenyl-6-methoxy-1,4-benzoquinol + 2 ADP + 3 H+ + NADH + 2 phosphate | cytoplasm | 1.14.13.- | - | -
OMBZLM: 2-Octaprenyl-6-methoxy-benzoquinol methylase | 2-Octaprenyl-6-methoxy-1,4-benzoquinol + S-Adenosyl-L-methionine → 2-Octaprenyl-3-methyl-6-methoxy- 1,4-benzoquinol + S-Adenosyl-L-homocysteine + H+ | cytoplasm | 2.1.1.201 | - | -
OMMBLHX3: 2-Octaprenyl-3-methyl-6-methoxy-1,4-benzoquinol hydroxylase (anaerobic) | 2-Octaprenyl-3-methyl-6-methoxy- 1,4-benzoquinol + 2 ATP + 3 H2O + NAD+ → 2-Octaprenyl-3-methyl-5-hydroxy-6-methoxy-1,4-benzoquinol + 2 ADP + 3 H+ + NADH + 2 phosphate | cytoplasm | 1.14.13.- | - | -
DMQMT: 3-Dimethylubiquinonol 3-methyltransferase | 2-Octaprenyl-3-methyl-5-hydroxy-6-methoxy-1,4-benzoquinol + S-Adenosyl-L-methionine → S-Adenosyl-L-homocysteine + H+ + Ubiquinol-8 | cytoplasm | 2.1.1.64 | - | -
AMMQT7rev: S-adenosylmethione:2-demthylmenaquinone methyltransferase (menaquinone 7), reversed | S-Adenosyl-L-homocysteine + H+ + Menaquinone 7 → 2-Demethylmenaquinone 7 + S-Adenosyl-L-methionine | cytoplasm | 2.1.1.163 | - | -
DHNAOT7: 1,4-dihydroxy-2-naphthoate polyprenyltransferase | 2-Demethylmenaquinone 7 + CO2 + NADH + Diphosphate → 1,4-Dihydroxy-2-naphthoate + all-trans-Heptaprenyl diphosphate + NAD+ | cytoplasm | 2.5.1.74 | - | -
DHNAOT4: 1,4-dihydroxy-2-naphthoate octaprenyltransferase | 1,4-Dihydroxy-2-naphthoate + H+ + all-trans-Octaprenyl diphosphate → 2-Demethylmenaquinol 8 + CO2 + Diphosphate | cytoplasm | 2.5.1.74 | - | -
AMMQLT8: S-adenosylmethione:2-demthylmenaquinole methyltransferase (menaquinone 8) | 2-Demethylmenaquinol 8 + S-Adenosyl-L-methionine → S-Adenosyl-L-homocysteine + H+ + Menaquinol 8 | cytoplasm | 2.1.1.163 | - | -
PHYQS: 2-heptaprenyl-1,4-naphthoquinone methyltransferase (EC 2.1.1.163) | S-Adenosyl-L-methionine + Demethylphylloquinone ⇌ S-Adenosyl-L-homocysteine + H+ + phylloquinone | cytoplasm | 2.1.1.- | ERR2230115.contigs.RAST.CDS.21 | -
AMMQT8: S-adenosylmethione:2-demthylmenaquinone methyltransferase (menaquinone 8) | 2-Demethylmenaquinone 8 + S-Adenosyl-L-methionine → S-Adenosyl-L-homocysteine + H+ + Menaquinone 8 | cytoplasm | - | ERR2230115.contigs.RAST.CDS.21 | -
OPHHX3: 2-Octaprenylphenol hydroxylase (anaerobic) | 2-Octaprenylphenol + 2 ATP + 3 H2O + NAD+ → 2-Octaprenyl-6-hydroxyphenol + 2 ADP + 3 H+ + NADH + 2 phosphate | cytoplasm | - | - | -